One subsystem of AGORA2 Streptococcus pneumoniae 4027 06, a genome-scale metabolic model of Streptococcus pneumoniae 4027 06, version 2.01: 8 reactions and 8 genes.

- L-Aspartate 4-semialdehyde + Pyruvate <-> 4-hydroxy-tetrahydrodipicolinate + Water + proton in the cytosol. 4-hydroxy-tetrahydrodipicolinate synthase, encoded by 760864.3.1727.peg or 760864.3.972.peg.
- 4-hydroxy-tetrahydrodipicolinate + proton + Nicotinamide adenine dinucleotide - reduced <-> Water + Nicotinamide adenine dinucleotide + 2,3,4,5-Tetrahydrodipicolinate in the cytosol. 4-hydroxy-tetrahydrodipicolinate reductase, encoded by 760864.3.1473.peg.
- L-glutamate + Water + proton + 2,3,4,5-Tetrahydrodipicolinate -> LL-2,6-Diaminoheptanedioate + 2-Oxoglutarate in the cytosol. L,L-diaminopimelate aminotransferase (irreversible), encoded by 760864.3.2021.peg.
- 2-Oxoglutarate + N6-Acetyl-LL-2,6-diaminoheptanedioate <-> N Acetyl L 2 amino 6 oxopimelate + L-glutamate in the cytosol. Acetyl-L,L-diaminopimelate aminotransferase (EC 2.6.1.-), encoded by 760864.3.2020.peg.
- Water + proton + 2,3,4,5-Tetrahydrodipicolinate -> L-2-Amino-6-oxopimelate in the cytosol. 2,3,4,5-Tetrahydrodipicolinate conversion to L-2-Amino-6-oxopimelate (spontaneous), no gene assigned.
- Water + N6-Acetyl-LL-2,6-diaminoheptanedioate -> LL-2,6-Diaminoheptanedioate + Acetate in the cytosol. N-acetyl-L,L-diaminopimelate deacetylase irreversible, encoded by SPAR123_RS13175.
- meso-2,6-Diaminoheptanedioate + proton -> Carbon dioxide + L-lysine in the cytosol. diaminopimelate decarboxylase (EC 4.1.1.20), encoded by SPAR123_RS12425.
- proton + L-lysine -> 1,5-Diaminopentane + Carbon dioxide in the cytosol. lysine decarboxylase (EC 4.1.1.18), encoded by SPAR123_RS07515.

Genes: 760864.3.2021.peg, 760864.3.1473.peg, 760864.3.1727.peg, 760864.3.972.peg, 760864.3.2020.peg, SPAR123_RS13175, SPAR123_RS12425, SPAR123_RS07515

Subsystem: Lysine metabolism